AGORA2 Escherichia coli BCE011 MS 01: Beta-alanine metabolism
Organism: Escherichia coli BCE011 MS 01
8 reactions and 16 genes.

reaction | equation | compartment | EC | gene rule | PMID
ABUTD: Aminobutyraldehyde Dehydrogenase | 4-Aminobutanal + H2O + NAD+ → 4-Aminobutanoate + 2 H+ + NADH | cytosol | 1.2.1.-, 1.2.1.19, 1.2.1.3 | (WP_001414278.1 or WP_000153502.1) or ECBCE011MS01_RS07245 or (WP_000799956.1 or ECBCE011MS01_RS18150) or ECBCE011MS01_RS07135 | -
ABUTR: 4-Aminobutyraldehyde:nad[c]+ oxidoreductase | 4-Aminobutanal + H2O + NADP+ ⇌ 4-Aminobutanoate + 2 H+ + NADPH | cytosol | 1.2.1.3 | WP_001414278.1 or WP_000153502.1 | -
ASP1DC: Aspartate 1-Decarboxylase | L-aspartate + H+ → beta-alanine + CO2 | cytosol | 4.1.1.11, 4.1.1.15 | 1116114.3.116.peg | -
BAMHH: beta-Alanyl-N(pai)-methyl-L-histidine hydrolase | Anserine + H2O ⇌ 3-Methylhistidine + beta-alanine | cytosol | - | WP_000444561.1 | -
CEBALAOR: N-(D-1-carboxyethyl)-beta-alanine:NAD+ oxidoreductase(beta-alanine-forming) | beta-Alanopine + H2O + NAD+ ⇌ beta-alanine + H+ + NADH + Pyruvate | cytosol | - | ECBCE011MS01_RS00195 or WP_000624375.1 or ECBCE011MS01_RS23920 | -
NABALAAH: N-Acetyl-beta-alanine amidohydrolase | H2O + N-Acetyl-beta-alanine ⇌ Acetate + beta-alanine | cytosol | - | ECBCE011MS01_RS03445 or WP_001326623.1 or WP_000271153.1 | -
BACOAAL: beta-Alanyl-CoA cmmonia-lyase | beta-Alanyl-CoA ⇌ H+ + Ammonium + acryloyl-CoA(4-) | cytosol | - | WP_001230087.1 or ECBCE011MS01_RS20830 | -
BAMPPALDOX: Beta-Aminopropion Aldehyde:NAD+ Oxidoreductase | beta-Aminopropion aldehyde + H2O + NAD+ → beta-alanine + 2 H+ + NADH | cytosol | - | (WP_001414278.1 or WP_000153502.1) or ECBCE011MS01_RS07135 | -